Biotin metabolism in Helicobacter winghamensis ATCC BAA-430
Subsystem of AGORA 1.03 Helicobacter winghamensis ATCC BAA-430, a genome-scale metabolic model of Helicobacter winghamensis ATCC BAA-430. It holds 17 reactions and 9 genes.

reaction | equation | compartment | EC | gene rule | PMID
8-amino-7-oxononanoate synthase | L-alanine + proton + Pimeloyl-CoA <-> 8-Amino-7-oxononanoate + carbon dioxide + Coenzyme A | cytosol | 2.3.1.47 | 556267.4.peg.1286 | -
adenosylmethionine-8-amino-7-oxononanoate transaminase | 8-Amino-7-oxononanoate + S-Adenosyl-L-methionine <-> S-Adenosyl-4-methylthio-2-oxobutanoate + 7,8-Diaminononanoate | cytosol | 2.6.1.62 | 556267.4.peg.137 | -
dethiobiotin synthase | ATP + carbon dioxide + 7,8-Diaminononanoate -> ADP + Dethiobiotin + 3 proton + hydrogenphosphate | cytosol | 6.3.3.3 | 556267.4.peg.1289 | -
Biotin synthase | S-Adenosyl-L-methionine + Dethiobiotin + Sulfur -> Biotin + 5-Deoxyadenosine + proton + L-methionine | cytosol | 2.8.1.6 | 556267.4.peg.342 | -
8-amino-7-oxononanoate synthase (pimeloyl-ACP) | L-alanine + proton + Pimeloyl-ACP <-> 8-Amino-7-oxononanoate + acyl carrier protein + carbon dioxide | cytosol | 2.3.1.47 | 556267.4.peg.1286 | -
biotin-[acetyl-CoA-carboxylase] ligase, irreversible | Biotinyl-5-AMP + Diphosphate -> ATP + Biotin + proton | cytosol | - | 556267.4.peg.1506 | -
biotin-carboxyl-carrier-protein:carbon-dioxide ligase (ADP-forming) | Holocarboxylase (biotin covalent bound to Lys residue of apoC) + ATP + Bicarbonate -> ADP + Carboxybiotin-carboxyl-carrier protein + proton + hydrogenphosphate | cytosol | - | 556267.4.peg.1506 and 556267.4.peg.551 and 556267.4.peg.552 | -
Malonyl-CoA methyltransferase BioC | S-Adenosyl-L-methionine + Malonyl-CoA -> S-Adenosyl-L-homocysteine + Malonyl-CoA methyl ester | cytosol | - | - | -
Malonyl-CoA condensation catalyzed by FabH | proton + Malonyl-[acyl-carrier protein] + Malonyl-CoA methyl ester -> 3-ketoglutaryl-ACP methyl ester + carbon dioxide + Coenzyme A | cytosol | - | 556267.4.peg.1284 | -
3-ketoacyl-ACP-reductase (FabG) | 3-ketoglutaryl-ACP methyl ester + proton + Nicotinamide adenine dinucleotide phosphate - reduced -> 3-hydroxyglutaryl-ACP methyl ester + Nicotinamide adenine dinucleotide phosphate | cytosol | - | 556267.4.peg.1284 | -
3-hydroxyacyl-ACP-dehydratase (FabZ) | 3-hydroxyglutaryl-ACP methyl ester -> Enoylglutaryl-ACP methyl ester + Water | cytosol | - | 556267.4.peg.1284 | -
Enoyl-ACP-reductase (FabI) | Enoylglutaryl-ACP methyl ester + proton + Nicotinamide adenine dinucleotide phosphate - reduced -> Glutaryl-ACP methyl ester + Nicotinamide adenine dinucleotide phosphate | cytosol | - | 556267.4.peg.1284 | -
Glutaryl-ACP condensation catalyzed by FabB or FabF | Glutaryl-ACP methyl ester + proton + Malonyl-[acyl-carrier protein] -> 3-ketopimeloyl-ACP methyl ester + acyl carrier protein + carbon dioxide | cytosol | - | 556267.4.peg.1284 | -
3-ketoacyl-ACP-reductase (FabG) | 3-ketopimeloyl-ACP methyl ester + proton + Nicotinamide adenine dinucleotide phosphate - reduced -> 3-hydroxypimeloyl-ACP methyl ester + Nicotinamide adenine dinucleotide phosphate | cytosol | - | 556267.4.peg.1284 | -
3-hydroxyacyl-ACP-dehydratase (FabZ) | 3-hydroxypimeloyl-ACP methyl ester -> Enoylpimeloyl-ACP methyl ester + Water | cytosol | - | 556267.4.peg.1284 | -
Enoyl-ACP-reductase (FabI) | Enoylpimeloyl-ACP methyl ester + proton + Nicotinamide adenine dinucleotide phosphate - reduced -> Nicotinamide adenine dinucleotide phosphate + Pimeloyl-ACP methyl ester | cytosol | - | 556267.4.peg.1284 | -
Cleavage of ester from pimeloyl-ACP methyl ester (BioH) | Water + Pimeloyl-ACP methyl ester -> proton + methanol + Pimeloyl-ACP | cytosol | - | 556267.4.peg.1285 | -